AGORA2 Lactobacillus crispatus JV V01: Nucleotide sugar metabolism
Organism: Lactobacillus crispatus JV V01
3 reactions and 6 genes.
Reactions are grouped by the subsystem they have in other AGORA2 strains.

1. CDP-3,6-dideoxy-D-glucose 2-epimerase
   CDP-3,6-dideoxy-D-glucose <-> CDP-3,6-dideoxy-D-mannose  (cytoplasm)
   Genes: WP_005718581.1 or HMPREF0506_RS01605

2. ADP:D-ribose-5-phosphate adenylyltransferase
   ADP + proton + alpha-D-Ribose 5-phosphate <-> ADPribose + hydrogenphosphate  (cytoplasm)
   Genes: tagD [WP_005720918.1] or HMPREF0506_RS09430

3. ATP:D-ribose-5-phosphate 1-phosphotransferase
   ATP + alpha-D-Ribose 5-phosphate <-> ADP + proton + D-Ribose 1,5-bisphosphate  (cytoplasm)
   Genes: HMPREF0506_RS02265 or E6A57_RS03865 [WP_005718762.1]